One subsystem of Listeria_monocytogenes_SLCC_7179 (opencobra/cobratoolbox), a genome-scale metabolic model of Listeria monocytogenes: 33 reactions and 22 genes.

1. Cobinamide adenyltransferase, EC 2.5.1.17
   H+ + ATP + Cobinamide <-> Adenosyl cobinamide + triphosphate(5-)  (cytosol)
   Genes: 879090.7.peg.1134 or 879090.7.peg.1181

2. Adenosyl cobinamide kinase, EC 2.7.1.156
   ATP + Adenosyl cobinamide -> H+ + Adenosyl cobinamide phosphate + ADP  (cytosol)
   Genes: 879090.7.peg.1117

3. Adenosyl cobinamide phosphate guanyltransferase, EC 2.7.7.62
   H+ + Adenosyl cobinamide phosphate + GTP -> Diphosphate + Adenosine-GDP-cobinamide  (cytosol)
   Genes: 879090.7.peg.1117

4. Adenosylcobalamin 5-phosphate synthase, EC 2.7.8.26
   Adenosine-GDP-cobinamide + N1-(alpha-D-ribosyl)-5,6-dimethylbenzimidazole -> H+ + Adenosylcobalamin + GMP  (cytosol)
   Genes: 879090.7.peg.1118

5. cob(I)alamin adenosyltransferase, EC 2.5.1.17
   H+ + ATP + Cob(I)alamin <-> triphosphate(5-) + Adenosylcobalamin  (cytosol)
   Genes: 879090.7.peg.1134 or 879090.7.peg.1181

6. Adenosyl cobinamide kinase (GTP)
   GTP + Adenosyl cobinamide -> H+ + Adenosyl cobinamide phosphate + GDP  (cytosol)
   Genes: 879090.7.peg.1117

7. NADH cobIIalamin oxidoreductase
   H+ + NAD+ + 2 Cob(I)alamin <-> NADH + 2 Cob(II)alamin  (cytosol)
   Genes: 879090.7.peg.1112

8. cob(I)yrinic acid a,c-diamide adenosyltransferase, EC 2.5.1.17
   H+ + ATP + Cob(I)yrinate a,c diamide -> Adenosyl cobyrinate diamide + triphosphate(5-)  (cytosol)
   Genes: 879090.7.peg.1134 or 879090.7.peg.1181

9. adenosylcobyric acid synthase (glutamine-hydrolysing), EC 6.3.5.10
   4 H2O + 4 ATP + 4 L-glutamine + Adenosyl cobyrinate diamide -> 4 H+ + 4 phosphate + 4 L-glutamate(1-) + 4 ADP + adenosyl-cobyric acid  (cytosol)
   Genes: 879090.7.peg.1180

10. adenosylcobinamide-phosphate synthase, EC 6.3.1.10
   ATP + adenosyl-cobyric acid + 1-Aminopropan-2-ol -> H+ + phosphate + ADP + Adenosyl cobinamide  (cytosol)
   Genes: 879090.7.peg.1163

11. adenosylcobinamide-phosphate synthase, EC 6.3.1.10
   ATP + adenosyl-cobyric acid + D-1-Aminopropan-2-ol O-phosphate -> H+ + phosphate + Adenosyl cobinamide phosphate + ADP  (cytosol)
   Genes: 879090.7.peg.1163

12. L threonine kinase, EC 2.7.1.177
   ATP + L-threonine -> H+ + ADP + L-Threonine O-3-phosphate  (cytosol)
   Genes: 879090.7.peg.1140

13. threonine-phosphate decarboxylase
   H+ + L-Threonine O-3-phosphate -> CO2 + D-1-Aminopropan-2-ol O-phosphate  (cytosol)
   Genes: 879090.7.peg.1139

14. precorrin-3B C17-methyltransferase, EC 2.1.1.131
   S-Adenosyl-L-methionine + Precorrin 3B -> 3 H+ + S-Adenosyl-L-homocysteine + Precorrin 4  (cytosol)
   Genes: 879090.7.peg.1170

15. precorrin-4 C11-methyltransferase, EC 2.1.1.133
   S-Adenosyl-L-methionine + Precorrin 4 -> H+ + S-Adenosyl-L-homocysteine + Precorrin 5  (cytosol)
   Genes: 879090.7.peg.1168

16. precorrin-6A reductase, EC 1.3.1.54
   H+ + NADPH + Precorrin 6A -> NADP+ + Precorrin 6B  (cytosol)
   Genes: 879090.7.peg.1171

17. precorrin-6Y C5,15-methyltransferase (decarboxylating), EC 2.1.1.132
   2 S-Adenosyl-L-methionine + Precorrin 6B -> 2 H+ + CO2 + 2 S-Adenosyl-L-homocysteine + Precorrin 8  (cytosol)
   Genes: 879090.7.peg.1166 or 879090.7.peg.1167

18. precorrin-8X methylmutase, EC 5.4.99.61
   H+ + Precorrin 8 -> Hydrogenobyrinate  (cytosol)
   Genes: 879090.7.peg.1164

19. Hydrogenobyrinate  <=> Hydrogenobyrinate a,c diamide
   H2O + 2 ATP + 2 L-glutamine + Hydrogenobyrinate -> H+ + Diphosphate + 2 L-glutamate(1-) + 2 ADP + Hydrogenobyrinate a,c diamide  (cytosol)
   Genes: 879090.7.peg.1162

20. alpha-ribazole 5-phosphate phosphatase, EC 3.1.3.73
   H2O + N1-(5-Phospho-alpha-D-ribosyl)-5,6-dimethylbenzimidazole -> phosphate + N1-(alpha-D-ribosyl)-5,6-dimethylbenzimidazole  (cytosol)
   Genes: 879090.7.peg.1119

21. uroporphyrinogen methyltransferase, EC 2.1.1.107
   2 S-Adenosyl-L-methionine + Uroporphyrinogen III -> H+ + 2 S-Adenosyl-L-homocysteine + dihydrosirohydrochlorin  (cytosol)
   Genes: 879090.7.peg.1172

22. precorrin-2 C20-methyltransferase, EC 2.1.1.130
   S-Adenosyl-L-methionine + dihydrosirohydrochlorin -> H+ + S-Adenosyl-L-homocysteine + Precorrin 3 A  (cytosol)
   Genes: 879090.7.peg.1174

23. sirohydrochlorin dehydrogenase (NAD), EC 1.3.1.76
   NAD+ + dihydrosirohydrochlorin -> H+ + NADH + sirohydrochlorin  (cytosol)
   Genes: 879090.7.peg.1172 or 879090.7.peg.1111

24. sirohydrochlorin cobaltochelatase, irreversible
   Co2+ + sirohydrochlorin -> H+ + cobalt-precorrin 2  (cytosol)
   Genes: 879090.7.peg.1173

25. precorrin-2 C20-methyltransferase, EC 2.1.1.151
   S-Adenosyl-L-methionine + cobalt-precorrin 2 -> H+ + S-Adenosyl-L-homocysteine + cobalt-precorrin 3  (cytosol)
   Genes: 879090.7.peg.1174

26. precorrin-3B C17-methyltransferase, EC 2.1.1.131
   S-Adenosyl-L-methionine + cobalt-precorrin 3 -> S-Adenosyl-L-homocysteine + cobalt-precorrin 4  (cytosol)
   Genes: 879090.7.peg.1170

27. precorrin-4 C11-methyltransferase, EC 2.1.1.133
   S-Adenosyl-L-methionine + cobalt-precorrin 4 -> H+ + S-Adenosyl-L-homocysteine + cobalt-precorrin 5  (cytosol)
   Genes: 879090.7.peg.1168

28. precorrin-5 C1-methyltransferase, EC 2.1.1.-
   H2O + S-Adenosyl-L-methionine + cobalt-precorrin 5 -> H+ + S-Adenosyl-L-homocysteine + acetaldehyde + cobalt-precorrin 6  (cytosol)
   Genes: 879090.7.peg.1169

29. precorrin-6A reductase, EC 1.3.1.54
   H+ + NADPH + cobalt-precorrin 6 -> NADP+ + cobalt-dihydro-precorrin 6  (cytosol)
   Genes: 879090.7.peg.1171

30. precorrin-6Y C5,15-methyltransferase (decarboxylating), EC 2.1.1.132
   2 S-Adenosyl-L-methionine + cobalt-dihydro-precorrin 6 -> H+ + CO2 + 2 S-Adenosyl-L-homocysteine + cobalt-precorrin 8  (cytosol)
   Genes: 879090.7.peg.1167

31. precorrin-8X methylmutase, EC 5.4.99.60
   cobalt-precorrin 8 <-> Cobyrinate  (cytosol)
   Genes: 879090.7.peg.1164

32. Cob(II)yrinate a,c-diamide synthase (glutamine-hydrolysing)
   H2O + 2 ATP + 2 L-glutamine + Cobyrinate -> H+ + Diphosphate + 2 L-glutamate(1-) + 2 ADP + Cob(II)yrinate a,c diamide  (cytosol)
   Genes: 879090.7.peg.1162

33. sirohydrochlorin ferrochelatase, EC 4.99.1.4
   Fe2+ + sirohydrochlorin -> 3 H+ + Siroheme  (cytosol)

Genes: 879090.7.peg.1117, 879090.7.peg.1163, 879090.7.peg.1180, 879090.7.peg.1118, 879090.7.peg.1134, 879090.7.peg.1181, 879090.7.peg.1112, 879090.7.peg.1174, 879090.7.peg.1170, 879090.7.peg.1168, 879090.7.peg.1169, 879090.7.peg.1167, 879090.7.peg.1171, 879090.7.peg.1164, 879090.7.peg.1162, 879090.7.peg.1140, 879090.7.peg.1166, 879090.7.peg.1119, 879090.7.peg.1173, 879090.7.peg.1172, 879090.7.peg.1111, 879090.7.peg.1139

Subsystem: Vitamin B12 metabolism